CELL WALL in an organism or community that the file does not name
Subsystem of BIFADO (manuelgloeckler/ncmw), a genome-scale metabolic model of an organism or community that the file does not name. It holds 37 reactions and 32 genes.

1. glutamine-fructose-6-phosphate transaminase (GF6PTA), EC 2.6.1.16
   D-Fructose 6-phosphate_C6H13O9P + L-Glutamine_C5H10N2O3 → L-Glutamate_C5H9NO4 + D-Glucosamine 6-phosphate_C6H14NO8P  (cytosol)
   Genes: BIFADO_00767

2. glutamate racemase (GLUR), EC 5.1.1.3
   D-Glutamate_C5H9NO4 ⇌ L-Glutamate_C5H9NO4  (cytosol)
   Genes: BIFADO_02305

3. phosphoglucosamine mutase (PGAMT), EC 5.4.2.10
   D-Glucosamine 1-phosphate_C6H14NO8P ⇌ D-Glucosamine 6-phosphate_C6H14NO8P  (cytosol)
   Genes: BIFADO_01781

4. NAD-dependent deacetylase (RHEA_12175)
   Ammonium_H3N + D-Fructose 6-phosphate_C6H13O9P → H2O_H2O + D-Glucosamine 6-phosphate_C6H14NO8P  (cytosol)
   Genes: BIFADO_01427

5. N-acetylglucosamine-6-phosphate deacetylase (AGDC), EC 3.5.1.25
   H2O_H2O + N-Acetyl-D-glucosamine 6-phosphate_C8H16NO9P → Acetate_C2H4O2 + D-Glucosamine 6-phosphate_C6H14NO8P  (cytosol)
   Genes: BIFADO_01483

6. N-Acetyl-D-glucosamine(anhydrous)N-Acetylmuramyl-tripeptide beta -1,4-N-acetylglucosaminidase (AGM3PH), EC 3.2.1.52
   H2O_H2O + N-Acetyl-D-glucosamine(anhydrous)N-Acetylmuramyl-tripeptide_C34H52N6O19 → 1,6-anhydrous-N-Acetylmuramyl-tripeptide_C26H39N5O14 + N-Acetyl-D-glucosamine_C8H15NO6  (cytosol)
   Genes: BIFADO_01005

7. UDPglucose 6-dehydrogenase (UDPGD), EC 1.1.1.22
   H2O_H2O + 2 NAD+_C21H27N7O14P2 + UDPglucose_C15H24N2O17P2 → 3 H+ + 2 NADH_C21H29N7O14P2 + UDP-D-glucuronate_C15H19N2O18P2  (cytosol)
   Genes: BIFADO_01542 and BIFADO_01746

8. 2C-methyl-D-erythritol 2,4 cyclodiphosphate dehydratase (MECDPDH2)
   NADH_C21H29N7O14P2 + 2-C-methyl-D-erythritol 2,4-cyclodiphosphate_C5H12O9P2 → H2O_H2O + NAD+_C21H27N7O14P2 + 1-hydroxy-2-methyl-2-(E)-butenyl 4-diphosphate_C5H12O8P2  (cytosol)
   Genes: BIFADO_02291

9. 1-hydroxy-2-methyl-2-(E)-butenyl 4-diphosphate reductase (dmpp) (DMPPS), EC 1.17.1.2
   H+ + NADH_C21H29N7O14P2 + 1-hydroxy-2-methyl-2-(E)-butenyl 4-diphosphate_C5H12O8P2 → H2O_H2O + NAD+_C21H27N7O14P2 + Dimethylallyl diphosphate_C5H12O7P2  (cytosol)
   Genes: BIFADO_02180

10. dimethylallyltranstransferase (DMATT), EC 2.5.1.1
   Dimethylallyl diphosphate_C5H12O7P2 + Isopentenyl diphosphate_C5H12O7P2 → Diphosphate_H4O7P2 + Geranyl diphosphate_C10H17O7P2  (cytosol)
   Genes: BIFADO_02103

11. geranyltranstransferase (GRTT), EC 2.5.1.10
   Isopentenyl diphosphate_C5H12O7P2 + Geranyl diphosphate_C10H17O7P2 → Diphosphate_H4O7P2 + Farnesyl diphosphate_C15H28O7P2  (cytosol)
   Genes: BIFADO_02103

12. Undecaprenyl diphosphate synthase (UDCPDPS), EC 2.5.1, 2.5.1.31, 2.5.1.
   8 Isopentenyl diphosphate_C5H12O7P2 + Farnesyl diphosphate_C15H28O7P2 → 8 Diphosphate_H4O7P2 + Undecaprenyl diphosphate_C55H92O7P2  (cytosol)
   Genes: BIFADO_02288

13. undecaprenyl-diphosphatase (UDCPDP), EC 3.6.1.27
   H2O_H2O + Undecaprenyl diphosphate_C55H92O7P2 → H+ + Phosphate_H3O4P + Undecaprenyl phosphate_C55H91O4P  (cytosol)
   Genes: BIFADO_01160

14. phospho-N-acetylmuramoyl-pentapeptide-transferase (meso-2,6-diaminopimelate) (PAPPT3), EC 2.7.8.13
   UDP-N-acetylmuramoyl-L-alanyl-D-glutamyl-meso-2,6-diaminopimeloyl-D-alanyl-D-alanine_C41H65N9O28P2 + Undecaprenyl phosphate_C55H91O4P → UMP_C9H13N2O9P + Undecaprenyl-diphospho-N-acetylmuramoyl-L-alanyl-D-glutamyl-meso-2,6-diaminopimeloyl-D-alanyl-D-alanine_C87H143N7O23P2  (cytosol)
   Genes: BIFADO_02204

15. UDP-N-acetylglucosamine-N-acetylmuramyl-(pentapeptide)pyrophosphoryl-undecaprenol N-acetylglucosamine transferase (UAGPT3), EC 2.4.1.227
   UDP-N-acetyl-D-glucosamine_C17H27N3O17P2 + Undecaprenyl-diphospho-N-acetylmuramoyl-L-alanyl-D-glutamyl-meso-2,6-diaminopimeloyl-D-alanyl-D-alanine_C87H143N7O23P2 → H+ + UDP_C9H14N2O12P2 + Undecaprenyl-diphospho-N-acetylmuramoyl-(N-acetylglucosamine)-L-ala-D-glu-meso-2,6-diaminopimeloyl-D-ala-D-ala_C95H156N8O28P2  (cytosol)
   Genes: BIFADO_02201

16. peptidoglycan glycosyltransferase (RXN_11302)
   2 H2O_H2O + Undecaprenyl-diphospho-N-acetylmuramoyl-(N-acetylglucosamine)-L-ala-D-glu-meso-2,6-diaminopimeloyl-D-ala-D-ala_C95H156N8O28P2 → Undecaprenyl diphosphate_C55H92O7P2 + 2 D-Alanine_C3H7NO2 + Crosslinked peptideglycan_C203H318N28O87P2  (cytosol)
   Genes: BIFADO_00666

17. alanine racemase (ALAR), EC 5.1.1.1
   L-Alanine_C3H7NO2 ⇌ D-Alanine_C3H7NO2  (cytosol)
   Genes: BIFADO_00785

18. D-alanine-D-alanine ligase (reversible) (ALAALAr), EC 6.3.2.4
   ATP_C10H16N5O13P3 + 2 D-Alanine_C3H7NO2 ⇌ ADP_C10H15N5O10P2 + H+ + Phosphate_H3O4P + D-Alanyl-D-alanine_C6H12N2O3  (cytosol)
   Genes: BIFADO_00399

19. UDP-N-acetylmuramoyl-L-alanyl-D-glutamyl-meso-2,6-diaminopimeloyl-D-alanyl-D-alanine synthetase (UGMDDS), EC 6.3.2.10
   ATP_C10H16N5O13P3 + UDP-N-acetylmuramoyl-L-alanyl-D-gamma-glutamyl-meso-2,6-diaminopimelate_C35H55N7O26P2 + D-Alanyl-D-alanine_C6H12N2O3 → ADP_C10H15N5O10P2 + H+ + Phosphate_H3O4P + UDP-N-acetylmuramoyl-L-alanyl-D-glutamyl-meso-2,6-diaminopimeloyl-D-alanyl-D-alanine_C41H65N9O28P2  (cytosol)
   Genes: BIFADO_02205

20. N-Acetyl-D-glucosamine(anhydrous)N-Acetylmuramyl-tripeptide beta -1,4-N-acetylglucosaminidase (AGM3PH1)
   H2O_H2O + N-Acetyl-D-glucosamine(anhydrous)N-Acetylmuramyl-tripeptide_C34H52N6O19 → 1,6-anhydrous-N-Acetylmuramyl-tripeptide_C26H39N5O14 + N-Acetyl-D-glucosamine_C8H15NO6  (cytosol)
   Genes: BIFADO_01005

21. N-Acetyl-D-glucosamine(anhydrous)N-Acetylmuramyl-tetrapeptide beta -1,4-N-acetylglucosaminidase (AGM4PH)
   H2O_H2O + N-Acetyl-D-glucosamine(anhydrous)N-Acetylmuramyl-tetrapeptide_C37H57N7O20 → N-Acetyl-D-glucosamine_C8H15NO6 + 1,6-anhydrous-N-Acetylmuramyl-tetrapeptide_C29H44N6O15  (cytosol)
   Genes: BIFADO_01005

22. N-Acetyl-D-glucosamine(anhydrous)N-Acetylmuramyl beta -1,4-N-acetylglucosaminidase (AGMH)
   H2O_H2O + N-Acetyl-D-glucosamine(anhydrous)N-Acetylmuramic acid_C19H29N2O12 → N-Acetyl-D-glucosamine_C8H15NO6 + 1,6-anhydrous-N-Acetylmuramate_C11H16NO7  (cytosol)
   Genes: BIFADO_01005

23. 1-hydroxy-2-methyl-2-(E)-butenyl 4-diphosphate reductase (ipdp) (IPDPS), EC 1.17.1.2
   H+ + NADH_C21H29N7O14P2 + 1-hydroxy-2-methyl-2-(E)-butenyl 4-diphosphate_C5H12O8P2 → H2O_H2O + NAD+_C21H27N7O14P2 + Isopentenyl diphosphate_C5H12O7P2  (cytosol)
   Genes: BIFADO_02180

24. glucosamine-1-phosphate N-acetyltransferase (G1PACT), EC 2.3.1.157
   Acetyl-CoA_C23H38N7O17P3S + D-Glucosamine 1-phosphate_C6H14NO8P → H+ + Coenzyme A_C21H36N7O16P3S + N-Acetyl-D-glucosamine 1-phosphate_C8H16NO9P  (cytosol)
   Genes: BIFADO_00087

25. UDP-N-acetylglucosamine diphosphorylase (UAGDP), EC 2.7.7.23
   H+ + UTP_C9H15N2O15P3 + N-Acetyl-D-glucosamine 1-phosphate_C8H16NO9P → Diphosphate_H4O7P2 + UDP-N-acetyl-D-glucosamine_C17H27N3O17P2  (cytosol)
   Genes: BIFADO_00087

26. UDP-N-acetylglucosamine 1-carboxyvinyltransferase (UAGCVT), EC 2.5.1.7
   Phosphoenolpyruvate_C3H5O6P + UDP-N-acetyl-D-glucosamine_C17H27N3O17P2 → Phosphate_H3O4P + UDP-N-acetyl-3-O-(1-carboxyvinyl)-D-glucosamine_C20H29N3O19P2  (cytosol)
   Genes: BIFADO_00393

27. UDP-N-acetylenolpyruvoylglucosamine reductase (UAPGR), EC 1.1.1.158
   H+ + NADPH_C21H30N7O17P3 + UDP-N-acetyl-3-O-(1-carboxyvinyl)-D-glucosamine_C20H29N3O19P2 → NADP+_C21H28N7O17P3 + UDP-N-acetylmuramate_C20H31N3O19P2  (cytosol)
   Genes: BIFADO_00541

28. UDP-N-acetylmuramoyl-L-alanine synthetase (UAMAS), EC 6.3.2.8
   ATP_C10H16N5O13P3 + L-Alanine_C3H7NO2 + UDP-N-acetylmuramate_C20H31N3O19P2 → ADP_C10H15N5O10P2 + H+ + Phosphate_H3O4P + UDP-N-acetylmuramoyl-L-alanine_C23H36N4O20P2  (cytosol)
   Genes: BIFADO_02200

29. UDP-N-acetylmuramoyl-L-alanyl-D-glutamate synthetase (UAMAGS), EC 6.3.2.9
   ATP_C10H16N5O13P3 + D-Glutamate_C5H9NO4 + UDP-N-acetylmuramoyl-L-alanine_C23H36N4O20P2 → ADP_C10H15N5O10P2 + H+ + Phosphate_H3O4P + UDP-N-acetylmuramoyl-L-alanyl-D-glutamate_C28H43N5O23P2  (cytosol)
   Genes: BIFADO_02203

30. UDP-N-acetylmuramoyl-L-alanyl-D-glutamyl-meso-2,6-diaminopimelate synthetase (UAAGDS), EC 6.3.2.13
   ATP_C10H16N5O13P3 + meso-2,6-Diaminoheptanedioate_C7H14N2O4 + UDP-N-acetylmuramoyl-L-alanyl-D-glutamate_C28H43N5O23P2 → ADP_C10H15N5O10P2 + H+ + Phosphate_H3O4P + UDP-N-acetylmuramoyl-L-alanyl-D-gamma-glutamyl-meso-2,6-diaminopimelate_C35H55N7O26P2  (cytosol)
   Genes: BIFADO_02184

31. UTP-glucose-1-phosphate uridylyltransferase (irreversible) (GALUi), EC 2.7.7.9
   H+ + D-Glucose 1-phosphate_C6H13O9P + UTP_C9H15N2O15P3 → Diphosphate_H4O7P2 + UDPglucose_C15H24N2O17P2  (cytosol)
   Genes: BIFADO_01180

32. 1-deoxy-D-xylulose 5-phosphate synthase (DXPS), EC 2.2.1.7
   H+ + Glyceraldehyde 3-phosphate_C3H7O6P + Pyruvate_C3H4O3 → CO2_CO2 + 1-deoxy-D-xylulose 5-phosphate_C5H11O7P  (cytosol)
   Genes: BIFADO_00822

33. 1-deoxy-D-xylulose reductoisomerase (DXPRIi), EC 1.1.1.267
   H+ + NADPH_C21H30N7O17P3 + 1-deoxy-D-xylulose 5-phosphate_C5H11O7P → NADP+_C21H28N7O17P3 + 2-C-methyl-D-erythritol 4-phosphate_C5H13O7P  (cytosol)
   Genes: BIFADO_02292

34. 2-C-methyl-D-erythritol 4-phosphate cytidylyltransferase (MEPCT), EC 2.7.7.60
   H+ + CTP_C9H16N3O14P3 + 2-C-methyl-D-erythritol 4-phosphate_C5H13O7P → Diphosphate_H4O7P2 + 4-(cytidine 5'-diphospho)-2-C-methyl-D-erythritol_C14H25N3O14P2  (cytosol)
   Genes: BIFADO_00507

35. 4-(cytidine 5'-diphospho)-2-C-methyl-D-erythritol kinase (CDPMEK), EC 2.7.1.148
   ATP_C10H16N5O13P3 + 4-(cytidine 5'-diphospho)-2-C-methyl-D-erythritol_C14H25N3O14P2 → ADP_C10H15N5O10P2 + H+ + 2-phospho-4-(cytidine 5'-diphospho)-2-C-methyl-D-erythritol_C14H22N3O17P3  (cytosol)
   Genes: BIFADO_00136

36. 2-C-methyl-D-erythritol 2,4-cyclodiphosphate synthase (MECDPS), EC 4.6.1.12
   2-phospho-4-(cytidine 5'-diphospho)-2-C-methyl-D-erythritol_C14H22N3O17P3 → 2-C-methyl-D-erythritol 2,4-cyclodiphosphate_C5H12O9P2 + CMP_C9H14N3O8P  (cytosol)
   Genes: BIFADO_01352

37. 1-Deoxy-D-xylulose kinase (DXYLK), EC 2.7.1
   ATP_C10H16N5O13P3 + 1-deoxy-D-xylulose_C5H10O4 → ADP_C10H15N5O10P2 + H+ + 1-deoxy-D-xylulose 5-phosphate_C5H11O7P  (cytosol)
   Genes: BIFADO_00699